One subsystem of blankName (bioengtaltech/eciYali5-GEM), a genome-scale metabolic model of Yarrowia lipolytica CLIB122: 18 reactions and 10 genes.

1. homocitrate synthase
   2-oxoglutarate [mitochondrion] + H2O [mitochondrion] + acetyl-CoA [mitochondrion] + 5.00473 prot_Q12726 [cytoplasm] → H+_p+1 [mitochondrion] + CoA [mitochondrion] + homocitrate [mitochondrion]
   Genes: YALI0F31075g

2. homoaconitase
   homocitrate [mitochondrion] + 8.19833 prot_Q6C791 [cytoplasm] → H2O [mitochondrion] + but-1-ene-1,2,4-tricarboxylic acid [mitochondrion]
   Genes: YALI0E02728g

3. homoaconitase (reversible)
   H2O [mitochondrion] + but-1-ene-1,2,4-tricarboxylic acid [mitochondrion] + 1.88197 prot_Q6C791 [cytoplasm] → homocitrate [mitochondrion]
   Genes: YALI0E02728g

4. homoacontinate hydratase
   H2O [mitochondrion] + but-1-ene-1,2,4-tricarboxylic acid [mitochondrion] + 1.88197 prot_Q6C791 [cytoplasm] → homoisocitrate [mitochondrion]
   Genes: YALI0E02728g

5. homoacontinate hydratase (reversible)
   homoisocitrate [mitochondrion] + 38.061 prot_Q6C791 [cytoplasm] → H2O [mitochondrion] + but-1-ene-1,2,4-tricarboxylic acid [mitochondrion]
   Genes: YALI0E02728g

6. homoisocitrate dehydrogenase
   NAD [mitochondrion] + homoisocitrate [mitochondrion] + 0.643448 prot_Q6C9K0 [cytoplasm] → H+_p+1 [mitochondrion] + NADH [mitochondrion] + CO2 [mitochondrion] + 2-oxoadipic acid [mitochondrion]
   Genes: YALI0D10593g

7. homocitrate synthase
   acetyl-CoA [nucleus] + 2-oxoglutarate [nucleus] + H2O [nucleus] + 5.00473 prot_Q12726 [cytoplasm] → CoA [nucleus] + H+_p+1 [nucleus] + homocitrate [nucleus]
   Genes: YALI0F31075g

8. 2-aminoadipate transaminase
   2-oxoadipic acid + L-glutamate + 1.52036 prot_Q6C6L9 → 2-oxoglutarate + L-2-aminoadipate  (cytoplasm)
   Genes: YALI0E08360g

9. 2-aminoadipate transaminase (reversible)
   2-oxoglutarate + L-2-aminoadipate + 1.73809 prot_Q6C6L9 → 2-oxoadipic acid + L-glutamate  (cytoplasm)
   Genes: YALI0E08360g

10. 2-aminoadipate transaminase
   2-oxoadipic acid + L-glutamate + 0.0739788 prot_Q6C551 → 2-oxoglutarate + L-2-aminoadipate  (cytoplasm)
   Genes: YALI0E20977g

11. 2-aminoadipate transaminase (reversible)
   2-oxoglutarate + L-2-aminoadipate + 0.027448 prot_Q6C551 → 2-oxoadipic acid + L-glutamate  (cytoplasm)
   Genes: YALI0E20977g

12. 2-aminoadipate transaminase
   2-oxoadipic acid + L-glutamate + 8.64733 prot_Q6C490 → 2-oxoglutarate + L-2-aminoadipate  (cytoplasm)
   Genes: YALI0E28787g

13. 2-aminoadipate transaminase (reversible)
   2-oxoglutarate + L-2-aminoadipate + 1.77434 prot_Q6C490 → 2-oxoadipic acid + L-glutamate  (cytoplasm)
   Genes: YALI0E28787g

14. saccharopine dehydrogenase (NADP, L-glutamate forming)
   H+_p+1 + NADPH + L-glutamate + L-allysine + 1.89852 prot_Q6C844 → H2O + NADP(+) + L-saccharopine  (cytoplasm)
   Genes: YALI0D22891g

15. saccharopine dehydrogenase (NADP, L-glutamate forming) (reversible)
   H2O + NADP(+) + L-saccharopine + 1.90294 prot_Q6C844 → H+_p+1 + NADPH + L-glutamate + L-allysine  (cytoplasm)
   Genes: YALI0D22891g

16. L-aminoadipate-semialdehyde dehydrogenase (NADPH)
   H+_p+1 + NADPH + L-2-aminoadipate + 0.122218 prot_Q6C6I2 + 0.649617 prot_Q6C6T5 → H2O + NADP(+) + L-allysine  (cytoplasm)
   Genes: YALI0E06457g and YALI0E09306g

17. saccharopine dehydrogenase (NAD, L-lysine forming) (reversible)
   H+_p+1 + NADH + 2-oxoglutarate + L-lysine + 0.600059 prot_P38997 → NAD + H2O + L-saccharopine  (cytoplasm)
   Genes: YALI0B15444g

18. saccharopine dehydrogenase (NAD, L-lysine forming)
   NAD + H2O + L-saccharopine + 0.157233 prot_P38997 → H+_p+1 + NADH + 2-oxoglutarate + L-lysine  (cytoplasm)
   Genes: YALI0B15444g

Subsystem: Lysine biosynthesis